Reactions with no subsystem in Helicobacter pylori oki673
Subsystem of 1382925.3 (emmamglass/reconstructor), a genome-scale metabolic model of Helicobacter pylori oki673. It holds 83 reactions and 60 genes.
The model names genes by KEGG entries, such as rhj:HZY79_12550. These are probably homologs, not this organism's own genes.

- NAD + 4-(Phosphonooxy)-threonine => NADH + CO2 + 3-Amino-2-oxopropyl phosphate in the cytosol. 4-(phosphonooxy)threonine:NAD oxidoreductase (EC 1.1.1.262), encoded by rhj:HZY79_12550 or hpy:HP1583.
- 1,3-Bisphospho-D-glycerate + H2O => 3-Phosphoglycerate + Phosphate + H+ in the cytosol. Acylphosphatase (EC 3.6.1.7), encoded by jpo:G7058_10880.
- Adenosine 3-5-bisphosphate + H2O => Phosphate + AMP in the cytosol. 3'(2'),5'-BISPHOSPHATE-NUCLEOTIDASE-RXN (EC 3.1.3.7), encoded by kst:KSMBR1_2007 or capn:CBG49_08815 or dat:HRM2_10850.
- Purine + Ribose 1-phosphate => Nebularine + Phosphate in the cytosol. Purine-Nucleoside:Phosphate Ribosyltransferase (EC 2.4.2.1), encoded by hpu:HPCU_05995 or grl:LPB144_01320.
- 2 GTP <=> cdiGMP + 2 PPi + 2 H+ in the cytosol. Pled (EC 2.7.7.65), encoded by dti:Desti_0042 or fil:BN1229_v1_0342 or mev:Metev_1159 or gme:Gmet_0069 or tfr:BR63_17360 or cale:FDN13_13375.
- H2O + cdiGMP <=> 5'-Phosphoguanylyl(3'->5')guanosine + H+ in the cytosol. Phosphodiesterase (Misleading) (EC 3.1.4.52), encoded by sks:FCN78_13890 or zdf:AN401_00140 or mad:HP15_p187g91.
- Adenylylselenate + ATP <=> 3'-Phosphoadenylylselenate + ADP + H+ in the cytosol. ATP:adenylylsulfate 3'-phosphotransferase (EC 2.7.1.25), encoded by ahu:A6A40_03165 or brk:CWS35_01960 or bra:BRADO1063 or pmob:HG718_01310.
- O2 + 4 Cytochrome c2+ + 4 H+ <=> 4 Cytochrome c3+ + 2 H2O in the cytosol. Cytochrome C Oxidase (EC 1.7.2.1, 1.9.3.1), encoded by nga:Ngar_c25640 or gst:HW35_16095 or hhy:Halhy_4875 or gim:F1728_07330.
- 3 O2 + 12 H+ + 4 Cytochrome c2+ <=> 6 H2O + 4 Cytochrome c3+ in the cytosol. Ferrocytochrome C Oxygen Oxidoreductase, no gene assigned.
- N-Acetylmuramoyl-Ala + H2O <=> N-Acetyl-D-muramoate + L-Alanine in the cytosol. N-Acetylmuramoyl-Ala amidohydrolase (EC 3.5.1.28), encoded by bcoh:BC6307_16085 or bmyc:DJ92_3771 or hpyg:HPOKI673_03910.
- Pyridoxine phosphate + Selenocysteine <=> Pyridoxal phosphate + L-Alanine + H+ + Selenide in the cytosol. Selenocysteine reductase, no gene assigned.
- 0.5 L-Alanine + 0.25 L-Arginine + 0.5 L-Asparagine + 0.5 L-Aspartate + 0.05 L-Cysteine + 0.25 L-Glutamine + 0.5 L-Glutamate + 0.5 Glycine + 0.05 L-Histidine + 0.5 L-Isoleucine + 0.5 L-Leucine + 0.5 L-Lysine + 0.25 L-Methionine + 0.5 L-Phenylalanine + 0.25 L-Proline + 0.5 L-Serine + 0.5 L-Threonine + 0.05 L-Tryptophan + 0.25 L-Tyrosine + 0.5 L-Valine + H2O + 20 ATP => Protein biosynthesis + 20 ADP + 20 Phosphate in the cytosol. Protein biosynthesis, no gene assigned.
- 0.4 Protein biosynthesis + 0.15 RNA transcription + 0.05 DNA replication + 0.05 Lipid + 0.2 Cofactor Pool + 20 H2O + 20 ATP => Biomass + 20 ADP + 20 Phosphate in the cytosol. Biomass Reaction, no gene assigned.
- L-ala-L-his + H2O <=> L-Alanine + L-Histidine in the cytosol. aminopeptidase (ala-his), no gene assigned.
- L-met-L-ala + H2O <=> L-Alanine + L-Methionine in the cytosol. aminopeptidase (met-ala), no gene assigned.
- L-ala-L-leu + H2O <=> L-Alanine + L-Leucine in the cytosol. aminopeptidase (ala-leu), no gene assigned.
- 3 H2O + 3 NADPH + Selenide <=> 3 NADP + 10 H+ + Selenite in the cytosol. Hydrogen selenide:NADP+ oxidoreductase (EC 1.8.1.2), no gene assigned.
- Se-Methylselenocysteine + (5-L-Glutamyl)-peptide <=> 5-L-Glutamyl-Se-methylselenocysteine + Peptide in the cytosol. (5-L-Glutamyl)-Peptide:Se-Methylselenocysteine 5-Glutamyltransferase (EC 2.3.2.2), encoded by hpyg:HPOKI673_05555.
- Leukotriene C4 + H2O <=> LTD4 + 2-Aminoglutaric acid in the cytosol. gamma-glutamyltranspeptidase family protein (EC 2.3.2.2), encoded by hpyg:HPOKI673_05555.
- 2-Aminoglutaric acid + H+ + L-3-Cyanoalanine => gamma-Glutamyl-3-aminopropiononitrile + H2O + CO2 in the cytosol. Gamma Glutamyl Beta Aminopropiononitrile Amidohydrolase, encoded by hpyg:HPOKI673_05555.
- Base Q + tRNA guanine <=> tRNA queuine + Guanine in the cytosol. tRNA-guanine:queuine tRNA-ribosyltransferase (EC 2.4.2.29), encoded by psf:PSE_3210 or hpyg:HPOKI673_01520.
- 2 H+ + 2 Reducedferredoxin <=> 2 Oxidizedferredoxin + H2 in the cytosol. (FeFe)-hydrogenase (EC 1.12.7.2, 1.12.99.-), encoded by atm:ANT_22050 or vai:BU251_04515.
- CO2 + H+ + Succinyl-CoA + Reducedferredoxin <=> CoA + 2-Oxoglutarate + Oxidizedferredoxin in the cytosol. 2-oxoglutarate synthase (EC 1.2.7.3), encoded by heo:C694_03035 or hpo:HMPREF4655_21009 or hpye:HPOKI154_03025 or hca:HPPC18_02840.
- 40 H2O + 40 ATP + N2 + 12 Reduced-ferredoxins <=> 40 ADP + 40 Phosphate + 2 NH3 + 26 H+ + 3 H2 + 12 Oxidized-ferredoxins in the cytosol. rxn41598_c (EC 1.18.6.2), no gene assigned.
- O2 + L-Malate => H2O2 + Oxaloacetate in the cytosol. Malate Oxidase (EC 1.1.3.3), encoded by hpye:HPOKI154_00510.
- 4-Carboxy-4-hydroxy-2-oxoadipate <=> 4-Carboxy-2-oxo-3-hexenedioate + H2O in the cytosol. 4-Carboxy-4-hydroxy-2-oxoadipate hydro-lyase (EC 4.2.1.80), encoded by ebw:BWG_0239.
- Methanol + H2O2 => Formaldehyde + 2 H2O in the cytosol. Methanol Hydrogen Peroxide Oxidoreductase (EC 1.11.1.21, 1.11.1.6, 1.11.1.7), encoded by hpyg:HPOKI673_02610 or hpye:HPOKI154_04460.
- dTDPglucose <=> dTDP-galactose in the cytosol. dTDPglucose 4-epimerase (EC 5.1.3.2), encoded by hpye:HPOKI154_05440.
- tRNA with a 3' cytidine + CTP <=> tRNA with a 3' CC + PPi + H+ in the cytosol. CTP:tRNA cytidylyltransferase (EC 2.7.7.72), encoded by psor:RSJ16_14500.
- tRNA with a 3' CC + ATP <=> tRNA with a 3' CCA end + PPi + H+ in the cytosol. ATP:tRNA adenylyltransferase (EC 2.7.7.72), encoded by psor:RSJ16_14500.
- tRNA uridine + C15812 + ATP <=> tRNA containing s2U + C15811 + PPi + AMP in the cytosol. [enzyme]-S-sulfanylcysteine:tRNA-uridine sulfurtransferase(ATP-hydrolysing) (EC 2.8.1.4), encoded by hpyg:HPOKI673_07965 or hpye:HPOKI154_06755.
- Lipoamide + H+ + 3-Methyl-2-oxobutanoate => S-(2-Methylpropionyl)-dihydrolipoamide + CO2 in the cytosol. 3-Methyl-2-Oxobutanoate:Lipoamide Oxidoreductase(Decarboxylating And Acceptor-2-Methylpropanoylating) (EC 1.2.4.4), encoded by vbs:EGM51_15505.
- 2-Oxo-3-methylvalerate + H+ + Lipoamide <=> S-(2-Methylbutanoyl)-dihydrolipoamide + CO2 in the cytosol. 2-oxoisovalerate dehydrogenase, putative / 3-methyl-2-oxobutanoate dehydrogenase, putative / branched-chain alpha-keto acid dehydrogenase E1 alpha subunit, putative (EC 1.2.4.4), encoded by vbs:EGM51_15505.
- Cobalt-precorrin 6B + 2 S-Adenosyl-L-methionine <=> Cobalt-precorrin 8 + CO2 + 2 S-Adenosyl-homocysteine + H+ in the cytosol. precorrin-6Y C5,15-methyltransferase (decarboxylating) (EC 2.1.1.132), encoded by pbq:C3V37_02295.
- Plastoquinol-9 + 2 Oxidized plastocyanin <=> Plastoquinone A + 2 Reduced plastocyanin + 2 H+ in the cytosol. Plastoquinol:oxidized-plastocyanin oxidoreductase (EC 1.10.9.1), encoded by gbm:Gbem_1088.
- Plastoquinol-1 + 2 Oxidized plastocyanin <=> Plastoquinone-1 + 2 H+ + 2 Reduced plastocyanin in the cytosol. Plastoquinol:oxidized-plastocyanin oxidoreductase (EC 1.10.9.1), encoded by gbm:Gbem_1088.
- ATP + N-Acetyl-beta-D-glucosamine <=> 2-acetamido-2-deoxy-1-O-phosphonato-alpha-D-glucopyranose + ADP + H+ in the cytosol. ATP:N-acetyl-D-glucosamine 1-phosphotransferase (EC 2.7.1.162), encoded by psf:PSE_0650.
- H2S2O3 + O-Acetyl-L-serine + trdrd <=> Sulfite + Acetate + H+ + L-Cysteine + trdox in the cytosol. O3-Acetyl-L-serine acetate-lyase (adding hydrogen sulfide) (EC 2.5.1.47, 2.5.1.49), encoded by hpye:HPOKI154_00620.
- H2O + NAD + L-Threonine <=> NADH + Acetate + Glycine + 2 H+ in the cytosol. Threonine dehydrogenase, no gene assigned.
- gly-L-asn + H2O <=> Glycine + L-Asparagine in the cytosol. aminopeptidase (gly-asn), no gene assigned.
- Monocarboxylic acid amide + H2O <=> NH3 + Carboxylic acid in the cytosol. Monocarboxylic acid amide amidohydrolase (EC 3.5.1.4), encoded by hpj:jhp_0279.
- Citrate <=> Isocitrate in the cytosol. Aconitate Hydratase, Glyoxysome (EC 4.2.1.3), encoded by hpye:HPOKI154_03965.
- Vitamin K + NADH + H+ <=> Reduced Vitamin K + NAD in the cytosol. NADH:(quinone-acceptor) oxidoreductase (EC 1.6.5.2), encoded by nfl:COO91_09406.
- H2O + ATP + Selenomethionine <=> Se-Adenosylselenomethionine + Phosphate + PPi + H+ in the cytosol. Atp:L-Selenomethione S-Adenosyltransferase (EC 2.5.1.6), encoded by hpye:HPOKI154_01060.
- Acyl-[acyl-carrier protein] + NADP <=> trans-2,3-Dehydroacyl-[acyl-carrier protein] + NADPH + H+ in the cytosol. 1.3.1.10-RXN (EC 1.3.1.104, 1.3.1.39), encoded by hpf:HPF30_1099.
- FAD + L-Aspartate + Glycerone-phosphate => 2 H2O + Phosphate + H+ + FADH2 + Quinolinate in the cytosol. L-aspartate oxidase, no gene assigned.
- 3 Quinolinate + H+ + 5 PRPP => 13 CO + 3 Nicotinate ribonucleotide + 6 PPi in the cytosol. Nicotinate Nucleotide Pyrophosphate Phosphoribosyltransferase Carboxylating, encoded by hpye:HPOKI154_06855.
- 0.5 CTP + 0.5 UTP + 2 ATP + 0.5 GTP + H2O => RNA transcription + 2 ADP + 2 Phosphate + PPi in the cytosol. RNA transcription, no gene assigned.
- dATP + 0.5 dCTP + TTP + 0.5 dGTP + 4 ATP + H2O => DNA replication + 4 ADP + 4 Phosphate + PPi in the cytosol. DNA replication, no gene assigned.
- NH3 + ribose-5-phosphate + Glyceraldehyde3-phosphate => Pyridoxal phosphate + 4 H2O + Phosphate + H+ in the cytosol. Pyridoxal 5'-Phosphate Synthase (Glutamine Hydrolyzing) (EC 4.3.3.6), no gene assigned.
- 1,2-Diacyl-sn-glycerol dihexadecanoyl + UDP-glucose <=> Monoglucosyl-1,2 dipalmitoylglycerol + UDP in the cytosol. palmitoyl-UDP-glucosyltransferase (monoglucosyl), no gene assigned.
- UDP-glucose + Monoglucosyl-1,2 dipalmitoylglycerol <=> Diglucosyl-1,2 dipalmitoylglycerol + UDP in the cytosol. palmitoyl-UDP-glucosyltransferase (diglucosyl), no gene assigned.
- 0.005 Phosphatidylglycerophosphate ditetradecanoyl + 0.005 Phosphatidylglycerol dioctadecanoyl + 0.005 Phosphatidylglycerophosphate dihexadecanoyl + 0.005 Diglucosyl-1,2 dipalmitoylglycerol + 0.005 Diglucosyl-1,2 dimyristoylglycerol + 0.005 Monoglucosyl-1,2 dipalmitoylglycerol + 0.005 Monoglucosyl-1,2 dimyristoylglycerol => Lipid in the cytosol. Lipid composition, no gene assigned.
- Glycerol-3-phosphate + Myristoyl-ACP <=> 1-tetradecanoyl-sn-glycerol 3-phosphate + ACP in the cytosol. glycerol-3-phosphate acyltransferase (C14:0) (EC 2.3.1.15), no gene assigned.
- Glycerol-3-phosphate + Myristoyl-CoA <=> CoA + 1-tetradecanoyl-sn-glycerol 3-phosphate in the cytosol. myristoyl-glycerol-3-phosphate O-acyltransferase (EC 2.3.1.15), no gene assigned.
- H+ + Myristoyl-CoA + 1-tetradecanoyl-sn-glycerol 3-phosphate <=> CoA + 1,2-ditetradecanoyl-sn-glycerol 3-phosphate in the cytosol. myristoyl-1-acylglycerol-3-phosphate O-acyltransferase (EC 2.3.1.51), no gene assigned.
- 1,2-ditetradecanoyl-sn-glycerol 3-phosphate + CTP <=> CDP-1,2-ditetradecanoylglycerol + PPi + H+ in the cytosol. CDP-diacylglycerol synthetase (n-C14:0) (EC 2.7.7.41), no gene assigned.
- Glycerol-3-phosphate + CDP-1,2-ditetradecanoylglycerol <=> CMP + Phosphatidylglycerophosphate ditetradecanoyl in the cytosol. Phosphatidylglycerol synthase (n-C14:0) (EC 2.7.8.5), no gene assigned.
- 1,2-Diacyl-sn-glycerol ditetradecanoyl + ATP <=> ADP + 1,2-ditetradecanoyl-sn-glycerol 3-phosphate in the cytosol. diacylglycerol kinase (n-C14:0) (EC 2.7.1.107), no gene assigned.
- H2O + ATP + 2 NAD + H2S + Dethiobiotin => 2 NADH + PPi + AMP + 3 H+ + BIOT in the cytosol. Biotin synthase, no gene assigned.
- 0.005 Pyridoxol + 0.005 Folate + 0.005 Mn2+ + 0.005 Na+ + 0.005 Ca2+ + 0.005 K+ + 0.005 Cl- + 0.005 BIOT + 0.005 PAN + 0.005 Nicotinamide + 0.005 ABEE + 0.005 Riboflavin + 0.005 Thiamin + 0.005 Co2+ + 0.005 Mg + 0.005 Fe2+ + 0.005 Acetyl-CoA + 0.0005 CoA + 0.0005 FAD + 0.005 NAD + 0.005 NADH + 0.005 NADP + 0.005 NADPH + 0.005 ATP + 0.005 ADP + 0.5 Phosphate + 0.005 PPi + 0.005 GTP + 0.005 GDP => Cofactor Pool in the cytosol. Cofactor Pool, no gene assigned.
- tetracosanoate + ATP + CoA => Lignoceroyl-CoA + PPi + AMP + H+ in the cytosol. fatty-acid--CoA ligase (n-C24:0), peroxisomal, no gene assigned.
- 3 H2O + 3 NAD + 3 O2 + 3 CoA + Lignoceroyl-CoA <=> strcoa + 3 NADH + 3 Acetyl-CoA + 3 H2O2 + 3 H+ in the cytosol. fatty acid oxidation (tetradecansoyl-CoA), peroxisomal, no gene assigned.
- Acetyl-CoA + Carboxybiotin-carboxyl-carrier protein <=> Malonyl-CoA + Holo-[carboxylase] in the cytosol. Acetyl-Coa Carboxylase (Biotin-Dependent) (EC 6.4.1.2), encoded by hpo:HMPREF4655_21183 or hps:HPSH_04090.
- H2CO3 + Holo-[carboxylase] + ATP <=> Carboxybiotin-carboxyl-carrier protein + ADP + Phosphate + H+ in the cytosol. biotin carboxylase (EC 6.3.4.14), encoded by hpyd:HPOKI128_05105.
- ATP + 1,2-Diacyl-sn-glycerol dihexadecanoyl <=> 1,2-dihexadecanoyl-sn-glycerol 3-phosphate + ADP in the cytosol. diacylglycerol kinase (n-C16:0) (EC 2.7.1.107), no gene assigned.
- 1-hexadecanoyl-sn-glycerol 3-phosphate + Palmitoyl-CoA <=> CoA + 1,2-dihexadecanoyl-sn-glycerol 3-phosphate in the cytosol. palmitoyl-1-acylglycerol-3-phosphate O-acyltransferase (EC 2.3.1.51), no gene assigned.
- H2O + D-glucose-6-phosphate => Phosphate + L-Inositol in the cytosol. myo-Inositol Synthesis (EC 3.1.3.25, 5.5.1.4), no gene assigned.
- 6 ATP + L-Inositol => Phytate + 6 ADP + 6 H+ in the cytosol. Inositol-pentakisphosphate 2-kinase, no gene assigned.
- Phosphatidylglycerophosphate dihexadecanoyl + H2O <=> Phosphatidylglycerol dihexadecanoyl + Phosphate + H+ in the cytosol. phosphatidylglycerol phosphate phosphatase (n-C16:0) (EC 3.1.3.27), no gene assigned.
- H2O + Phosphatidylglycerol dihexadecanoyl <=> H+ + Palmitate + 2-Acyl-sn-glycero-3-phosphoglycerol hexadecanoyl in the cytosol. Phospholipase A1 (phosphatidylglycerol, n-C16:0) (periplasm) (EC 3.1.1.32), no gene assigned.
- 2-Acyl-sn-glycero-3-phosphoglycerol hexadecanoyl + H2O <=> H+ + Palmitate + Glycerophosphoglycerol in the cytosol. Lysophospholipase L2 (2-acylglycerophosphoglycerol, n-C16:0) (EC 3.1.1.5), no gene assigned.
- 2-Acyl-sn-glycero-3-phosphoglycerol octadecanoyl + H2O <=> ocdca + Glycerophosphoglycerol + H+ in the cytosol. Lysophospholipase L2 (2-acylglycerophosphoglycerol, n-C18:0) (EC 3.1.1.5), no gene assigned.
- H2O + Phosphatidylglycerol dioctadecanoyl <=> H+ + ocdca + 2-Acyl-sn-glycero-3-phosphoglycerol octadecanoyl in the cytosol. Phospholipase A1 (phosphatidylglycerol, n-C18:0) (periplasm) (EC 3.1.1.32), no gene assigned.
- H2O + Fructoselysine 6-phosphate <=> L-Lysine + 6-O-phosphonato-alpha-D-glucopyranose in the cytosol. R08125 (EC 3.5.-.-), no gene assigned.
- 6-O-phosphonato-alpha-D-glucopyranose + NADP <=> NADPH + H+ + 6-phospho-D-glucono-1-5-lactone in the cytosol. Glucose 6-Phosphate Dehydrogenase (G6P-A) (EC 1.1.1.49), encoded by hpye:HPOKI154_05480.
- Myristoyl-CoA + NADPH + O2 + 2 H+ <=> Tetradecenoyl-CoA + 2 H2O + NADP in the cytosol. Myristicoyl-CoA desaturase (n-C14:0CoA -> n-C14:1CoA), no gene assigned.
- L-Prolinylglycine + H2O => Glycine + 2 H+ + L-Proline in the cytosol. aminopeptidase (pro-gly) (EC 3.4.11.2), no gene assigned.
- ADP + GTP + H+ <=> H2O + Phosphate + AppppA in the cytosol. 5',5'''-P-1,P-4-tetraphosphate phosphorylase, no gene assigned.
- H+ + Glycerol-3-phosphate + Palmitoyl-CoA <=> CoA + 1-hexadecanoyl-sn-glycerol 3-phosphate in the cytosol. Glycerol-3-Phosphate: Acyl-Coa Acyltransferase (16:0) (EC 2.3.1.15), no gene assigned.
- NAD + Tetrahydrofolate => Folate + NADH + 3 H+ in the cytosol. Bifunctional Dihydrofolate Reductase-Thymidylate Synthase 1 / Dhfr-Ts (Thy-1) (EC 1.5.1.3), no gene assigned.
- UDP-glucose + 1,2-Diacyl-sn-glycerol ditetradecanoyl <=> UDP + Monoglucosyl-1,2 dimyristoylglycerol in the cytosol. myristoyl-UDP-glucosyltransferase (monoglucosyl), no gene assigned.
- Monoglucosyl-1,2 dimyristoylglycerol + UDP-glucose <=> Diglucosyl-1,2 dimyristoylglycerol + UDP in the cytosol. myristoyl-UDP-glucosyltransferase (diglucosyl), no gene assigned.